Diaphorobacter-nitroreducens (paromita98/RECONSTRUCTION-OF-GENOME-SCALE-METABOLIC-MODEL): D-arabinose degradation V
Organism: Diaphorobacter nitroreducens
26 reactions and 1 gene.

reaction | equation | compartment | EC | gene rule | PMID
rxn00763_c0: Glycerol:NAD+ oxidoreductase | NAD + Glycerol <=> H+ + NADH + D-Glyceraldehyde | cytosol | 1.1.1.1 | - | -
rxn00765_c0: Glycerol:NADP+ oxidoreductase | NADP + Glycerol <=> H+ + NADPH + D-Glyceraldehyde | cytosol | 1.1.1.2 | NZ_CP016278_1_2529221_2528169 | -
rxn01043_c0: Xylitol:NADP+ oxidoreductase | NADP + Xylitol <=> H+ + NADPH + Xylose | cytosol | 1.1.1.21, 1.1.1.139 | - | -
rxn01290_c0: L-Arabitol:NAD+ 1-oxidoreductase | NAD + L-Lyxitol <=> H+ + NADH + L-Arabinose | cytosol | 1.1.1.21, 1.1.1.139 | - | -
rxn01291_c0: L-Arabitol:NADP+ 1-oxidoreductase | NADP + L-Lyxitol <=> H+ + NADPH + L-Arabinose | cytosol | 1.1.1.21, 1.1.1.139 | - | -
rxn01310_c0: D-Glucitol:NADP+ 1-oxidoreductase | NADP + Sorbitol <=> H+ + D-Glucose + NADPH | cytosol | 1.1.1.21, 1.1.1.139 | - | -
rxn01879_c0: Propane-1,2-diol:NAD+ 1-oxidoreductase | NADP + 1,2-Propanediol <=> H+ + NADPH + Lactaldehyde | cytosol | 1.1.1.55 | NZ_CP016278_1_2529221_2528169 | -
rxn01835_c0: Lactaldehyde:NAD+ 1-oxidoreductase | NAD + Lactaldehyde <=> H+ + NADH + 2-Oxopropanal | cytosol | 1.1.1.21, 1.1.1.139 | - | -
rxn01831_c0: (R)-Lactaldehyde:NAD+ oxidoreductase | NAD + D-Lactaldehyde <=> H+ + NADH + 2-Oxopropanal | cytosol | 1.1.1.21, 1.1.1.139 | - | -
rxn15341_c0: Lactaldehyde:NAD+ 1-oxidoreductase | NAD + L-Lactaldehyde <=> H+ + NADH + 2-Oxopropanal | cytosol | 1.1.1.21, 1.1.1.139 | - | -
rxn06252_c0: Alditol:NAD+ 1-oxidoreductase | NAD + Alditol <=> H+ + NADH + Aldose | cytosol | 1.1.1.21, 1.1.1.139 | - | -
rxn06253_c0: Alditol:NADP+ 1-oxidoreductase | NADP + Alditol <=> H+ + NADPH + Aldose | cytosol | 1.1.1.21, 1.1.1.139 | - | -
rxn11551_c0: galactitol:NAD+ 1-oxidoreductase | H+ + NADH + Galactose <=> NAD + Dulcose | cytosol | 1.1.1.21, 1.1.1.139 | - | -
rxn11552_c0: galactitol:NADP+ 1-oxidoreductase | H+ + NADPH + Galactose <=> NADP + Dulcose | cytosol | 1.1.1.21, 1.1.1.139 | - | -
rxn15122_c0: galactitol:NAD+ 1-oxidoreductase | H+ + NADH + beta D-Galactose <=> NAD + Dulcose | cytosol | 1.1.1.21, 1.1.1.139 | - | -
rxn15123_c0: galactitol:NAD+ 1-oxidoreductase | H+ + NADH + alpha-D-Galactose <=> NAD + Dulcose | cytosol | 1.1.1.21, 1.1.1.139 | - | -
rxn15126_c0: galactitol:NADP+ 1-oxidoreductase | H+ + NADPH + beta D-Galactose <=> NADP + Dulcose | cytosol | 1.1.1.21, 1.1.1.139 | - | -
rxn15127_c0: galactitol:NADP+ 1-oxidoreductase | H+ + NADPH + alpha-D-Galactose <=> NADP + Dulcose | cytosol | 1.1.1.21, 1.1.1.139 | - | -
rxn15189_c0: xylitol:NADP+ oxidoreductase | NADP + Xylitol <=> H+ + NADPH + alpha-D-Xylose | cytosol | 1.1.1.21, 1.1.1.139 | - | -
rxn15190_c0: xylitol:NADP+ oxidoreductase | NADP + Xylitol <=> H+ + NADPH + beta-D-Xylose | cytosol | 1.1.1.21, 1.1.1.139 | - | -
rxn15238_c0: L-Arabitol:NAD+ 1-oxidoreductase | NAD + L-Lyxitol <=> H+ + NADH + beta-L-Arabinose | cytosol | 1.1.1.21, 1.1.1.139 | - | -
rxn15240_c0: L-Arabitol:NADP+ 1-oxidoreductase | NADP + L-Lyxitol <=> H+ + NADPH + beta-L-Arabinose | cytosol | 1.1.1.21, 1.1.1.139 | - | -
rxn15239_c0: L-Arabitol:NAD+ 1-oxidoreductase | NAD + L-Lyxitol <=> H+ + NADH + alpha-L-Arabinose | cytosol | 1.1.1.21, 1.1.1.139 | - | -
rxn15241_c0: L-Arabitol:NADP+ 1-oxidoreductase | NADP + L-Lyxitol <=> H+ + NADPH + alpha-L-Arabinose | cytosol | 1.1.1.21, 1.1.1.139 | - | -
rxn15345_c0: Propane-1,2-diol:NAD+ 1-oxidoreductase | NADP + (2S)-propane-1,2-diol <=> H+ + NADPH + L-Lactaldehyde | cytosol | 1.1.1.55 | NZ_CP016278_1_2529221_2528169 | -
rxn15346_c0: Propane-1,2-diol:NAD+ 1-oxidoreductase | NADP + (R)-1,2-Propanediol <=> H+ + NADPH + D-Lactaldehyde | cytosol | 1.1.1.21, 1.1.1.139 | - | -